Peptidoglycan biosynthesis in Devosia sp. Leaf64
Subsystem of 1736229.0 (lanl/friendlyNets), a genome-scale metabolic model of Devosia sp. Leaf64. It holds 7 reactions and 5 genes.
The model file names no subsystems; reactions are grouped by the subsystem or pathway that their identifiers have in BiGG, VMH, KEGG or MetaCyc, so a group may be only a fragment of its pathway.

reaction | equation | compartment | EC | gene rule | PMID
rxn03141_c0: UDP-N-acetylmuramoyl-L-alanyl-D-glutamyl-L-lysine:alanyl-D-alanine | Ala-Ala + UDP-N-acetylmuramoyl-L-alanyl-gamma-D-glutamyl-L-lysine + ATP => ADP + Phosphate + H+ + UDPMurAc(oyl-L-Ala-D-gamma-Glu-L-Lys-D-Ala-D-Ala) | cytosol | 6.3.2.10 | WP_062631756.1 | -
rxn03903_c0: UDPMurAc(oyl-L-Ala-D-gamma-Glu-L-Lys-D-Ala-D-Ala):undecaprenyl-phosphate phospho-N-acetylmuramoyl-pentapeptide-transferase | Undecaprenylphosphate + UDPMurAc(oyl-L-Ala-D-gamma-Glu-L-Lys-D-Ala-D-Ala) <=> MurAc(oyl-L-Ala-D-gamma-Glu-L-Lys-D-Ala-D-Ala)-diphospho- undecaprenol + UMP | cytosol | 2.7.8.13 | WP_061910978.1 | -
rxn03904_c0: UDP-N-acetylmuramoyl-L-alanyl-gamma-D-glutamyl-meso-2,6-diaminopimeloyl-D-alanyl-D-alanine:undecaprenyl-phosphate phospho-N-acetylmuramoyl-pentapeptide-transferase | UDP-N-acetylmuramoyl-L-alanyl-D-glutamyl-6-carboxy-L-lysyl-D-alanyl- D-alanine + Undecaprenylphosphate <=> UMP + Undecaprenyl-diphospho-N-acetylmuramoyl-L-alanyl-D-glutamyl-meso-2-6-diaminopimeloyl-D-alanyl-D-alanine | cytosol | 2.7.8.13 | WP_061910978.1 | -
rxn03408_c0: UDP-N-acetyl-D-glucosamine:undecaprenyl-diphospho-N-acetylmuramoyl-L-alanyl-gamma-D-glutamyl-meso-2,6-diaminopimeloyl-D-alanyl-D-alanine 4-beta-N-acetylglucosaminlytransferase | UDP-N-acetylglucosamine + Undecaprenyl-diphospho-N-acetylmuramoyl-L-alanyl-D-glutamyl-meso-2-6-diaminopimeloyl-D-alanyl-D-alanine <=> UDP + Undecaprenyl-diphospho-N-acetylmuramoyl--N-acetylglucosamine-L-ala-D-glu-meso-2-6-diaminopimeloyl-D-ala-D-ala | cytosol | 2.4.1.227 | WP_062631757.1 | -
rxn03933_c0: UDP-N-acetyl-D-glucosamine:N-acetyl-alpha-D-muramyl(oyl-L-Ala-gamma-D-Glu-L-Lys-D-Ala-D-Ala)-diphosphoundecaprenol 4-beta-N-acetylglucosaminlytransferase | UDP-N-acetylglucosamine + MurAc(oyl-L-Ala-D-gamma-Glu-L-Lys-D-Ala-D-Ala)-diphospho- undecaprenol <=> UDP + Undecaprenyl-diphospho-N-acetylmuramoyl-(N-acetylglucosamine)-L-alanyl-gamma-D-glutamyl-L-lysyl-D-alanyl-D-alanine | cytosol | 2.4.1.227 | WP_062631757.1 | -
rxn03407_c0: Undecaprenyl-diphospho-N-acetylmuramoyl-(N-acetylglucosamine)-L-alanyl-gamma-D-glutamyl-L-lysyl-D-alanyl-D-alanine:ammonia ligase (ADP-forming) | Undecaprenyl-diphospho-N-acetylmuramoyl-(N-acetylglucosamine)-L-alanyl-gamma-D-glutamyl-L-lysyl-D-alanyl-D-alanine + ATP + NH3 => Undecaprenyl-diphospho-N-acetylmuramoyl-(N-acetylglucosamine)-L-alanyl-D-isoglutaminyl-L-lysyl-D-alanyl-D-alanine + ADP + Phosphate + H+ | cytosol | 6.3.5.- | WP_061906729.1 | -
rxn03901_c0: Undecaprenyl-diphosphate phosphohydrolase | H2O + Bactoprenyl diphosphate => Phosphate + 2 H+ + Undecaprenylphosphate | cytosol | 3.6.1.27 | WP_062628803.1 | -